Streptomycin biosynthesis in Streptococcus pneumoniae TCH8431/19A
Subsystem of 525381.4 (emmamglass/PATHGENN), a genome-scale metabolic model of Streptococcus pneumoniae TCH8431/19A. It holds 7 reactions and 11 genes.
The model file names no subsystems; reactions are grouped by the subsystem or pathway that their identifiers have in BiGG, VMH, KEGG or MetaCyc, so a group may be only a fragment of its pathway.
The model names genes by KEGG entries, such as cbe:Cbei_4565. These are probably homologs, not this organism's own genes.

1. Hexokinase (rxn34232_c), EC 2.7.1.1, 2.7.1.2
   D-Glucose + ATP ⇌ D-glucose-6-phosphate + ADP + H+  (cytosol)
   Genes: cbe:Cbei_4565 or snt:SPT_0692 or sui:SSUJS14_0202 or fmo:C4N19_01680 or myl:C3E77_01360

2. Myo-Inositol-1(Or 4)-Monophosphatase (rxn28001_c), EC 3.1.3.25
   Inositol 3-phosphate + H2O → Phosphate + L-Inositol  (cytosol)
   Genes: snt:SPT_0871

3. myo-Inositol:NAD+ 2-oxidoreductase (rxn00879_c), EC 1.1.1.18
   NAD + L-Inositol ⇌ 2-Inosose + NADH + H+  (cytosol)
   Genes: arf:AR1Y2_2785

4. Dttp:Alpha-D-Glucose-1-Phosphate Thymidylyltransferase (rxn33715_c), EC 2.7.7.24
   Glucose-1-phosphate + TTP ⇌ PPi + dTDPglucose  (cytosol)
   Genes: spv:SPH_0466

5. Dtdp-Glucose 4,6-Dehydratase (rxn33182_c), EC 4.2.1.46
   dTDPglucose → H2O + dTDP-4-oxo-6-deoxy-D-glucose  (cytosol)
   Genes: snc:HMPREF0837_10659

6. dTDP-4-dehydro-6-deoxy-D-glucose 3,5-epimerase (rxn02000_c), EC 5.1.3.13
   dTDP-4-oxo-6-deoxy-D-glucose ⇌ dTDP-4-oxo-L-rhamnose  (cytosol)
   Genes: spv:SPH_0467

7. Dtdp-4-Dehydrorhamnose Reductase (rxn32259_c), EC 1.1.1.133
   NADPH + H+ + dTDP-4-oxo-L-rhamnose ⇌ dTDP-rhamnose + NADP  (cytosol)
   Genes: snc:HMPREF0837_10660

Genes: cbe:Cbei_4565, snt:SPT_0692, sui:SSUJS14_0202, fmo:C4N19_01680, myl:C3E77_01360, spv:SPH_0467, arf:AR1Y2_2785, snc:HMPREF0837_10659, snt:SPT_0871, spv:SPH_0466, snc:HMPREF0837_10660